One subsystem of AGORA2 Escherichia coli DEC13C, a genome-scale metabolic model of Escherichia coli DEC13C, version 2.01: 9 reactions and 10 genes.

- Fe2+ + Protoporphyrin => 2 proton + Protoheme in the cytosol. Ferrochelatase, Cytosol, encoded by BC76_RS21600.
- Farnesyl diphosphate + Water + Protoheme => Heme O + Diphosphate in the cytosol. Heme O synthase (EC 2.5.1.-), encoded by BC76_RS21830.
- L-Glutamate 1-semialdehyde <=> 5-Amino-4-oxopentanoate in the cytosol. glutamate-1-semialdehyde aminotransferase (EC 5.4.3.8), encoded by BC76_RS23110.
- 2 5-Amino-4-oxopentanoate => 2 Water + proton + Porphobilinogen in the cytosol. Porphobilinogen Synthase (EC 4.2.1.24), encoded by BC76_RS22130.
- Water + 4 Porphobilinogen => Hydroxymethylbilane + 4 Ammonium in the cytosol. Hydroxymethylbilane Synthase (EC 2.5.1.61, 4.3.1.8), encoded by BC76_RS03425.
- Hydroxymethylbilane => Water + Uroporphyrinogen III in the cytosol. Uroporphyrinogen-Iii Synthase (EC 4.2.1.75), encoded by BC76_RS03430 or (BC76_RS22290 or WP_001275893.1).
- 4 proton + Uroporphyrinogen III => 4 Carbon dioxide + Coproporphyrinogen III in the cytosol. Uroporphyrinogen Decarboxylase (Uroporphyrinogen Iii) (EC 4.1.1.37), encoded by BC76_RS02210.
- Coproporphyrinogen III + 2 proton + O2 => 2 Carbon dioxide + 2 Water + Protoporphyrinogen IX in the cytosol. Coproporphyrinogen Oxidase (O2 Required) (EC 1.3.3.3), encoded by BC76_RS10560.
- UroporphyrinogenI + 4 proton => 4 Carbon dioxide + Coproporphyrinogen I in the cytosol. uroporphyrinogen decarboxylase (uroporphyrinogen I) (EC 4.1.1.37), encoded by BC76_RS02210.

Genes: BC76_RS10560, BC76_RS21600, BC76_RS23110, BC76_RS21830, BC76_RS03425, BC76_RS22130, BC76_RS03430, BC76_RS22290, WP_001275893.1, BC76_RS02210

Subsystem: Heme synthesis